tissueModel_scramble (opencobra/cobratoolbox): Oxidative Phosphorylation (part 1 of 2)
Organism: Homo sapiens
5 reactions and 47 genes.

1. ATP synthase (four protons for one ATP), EC 3.6.3.14
   ADP C10H12N5O10P2 [mitochondrion] + 4 H+ [cytosol] + Phosphate [mitochondrion] → ATP C10H12N5O13P3 [mitochondrion] + H2O [mitochondrion] + 3 H+ [mitochondrion]
   Genes: (ATP5F1D and ATP5F1A and ATP5F1B and ATP5F1C and ATP5F1E or ATP5F1A and ATP5F1D and ATP5F1E and ATP5F1B and ATP5F1C or ATP5F1D and ATP5F1C and ATP5F1A and ATP5F1E and ATP5F1B or ATP5F1A and ATP5F1D and ATP5F1B and ATP5F1C and ATP5F1E or ATP5F1D and ATP5F1A and ATP5F1E and ATP5F1B and ATP5F1C or ATP5F1D and ATP5F1A and ATP5F1B and ATP5F1C and ATP5F1E or ATP5F1D and ATP5F1A and ATP5F1E and ATP5F1B and ATP5F1C or ATP5F1D and ATP5F1A and ATP5F1C and ATP5F1B and ATP5F1E or ATP5F1A and ATP5F1C and ATP5F1D and ATP5F1B and ATP5F1E or ATP5F1D and ATP5F1A and ATP5F1B and ATP5F1C and ATP5F1E or ATP5F1D and ATP5F1E and ATP5F1B and ATP5F1C and ATP5F1A or ATP5F1D and ATP5F1B and ATP5F1C and ATP5F1A and ATP5F1E or ATP5F1D and ATP5F1C and ATP5F1B and ATP5F1A and ATP5F1E or ATP5F1C and ATP5F1D and ATP5F1E and ATP5F1B and ATP5F1A or ATP5F1D and ATP5F1A and ATP5F1C and ATP5F1E and ATP5F1B or ATP5F1D and ATP5F1A and ATP5F1E and ATP5F1B and ATP5F1C or ATP5F1D and ATP5F1C and ATP5F1A and ATP5F1B and ATP5F1E or ATP5F1D and ATP5F1B and ATP5F1C and ATP5F1A and ATP5F1E or ATP5F1C and ATP5F1D and ATP5F1B and ATP5F1A and ATP5F1E or ATP5F1D and ATP5F1E and ATP5F1B and ATP5F1C and ATP5F1A or ATP5F1C and ATP5F1D and ATP5F1A and ATP5F1B and ATP5F1E or ATP5F1D and ATP5F1C and ATP5F1E and ATP5F1B and ATP5F1A or ATP5F1A and ATP5F1C and ATP5F1D and ATP5F1E and ATP5F1B or ATP5F1C and ATP5F1D and ATP5F1A and ATP5F1E and ATP5F1B) and (NSF and ATP5MC1 and ATP5ME and ATP5PB and ATP5MG and ATP5PD and ATP5MF and ATP5PF or ATP5MC3 and NSF and ATP5PB and ATP5PD and ATP5ME and ATP5MG and ATP5MF and ATP5PF or NSF and ATP5PB and ATP5PD and ATP5ME and ATP5MG and ATP5MC2 and ATP5MF and ATP5PF or NSF and ATP5ME and ATP5PB and ATP5MG and ATP5PD and ATP5PF and ATP5MC3 and ATP5MF or NSF and ATP5PB and ATP5PD and ATP5MC1 and ATP5ME and ATP5MG and ATP5MF and ATP5PF or ATP5MC3 and NSF and ATP5MF and ATP5PB and ATP5PD and ATP5ME and ATP5MG and ATP5PF or NSF and ATP5MF and ATP5PF and ATP5PB and ATP5ME and ATP5MG and ATP5PD and ATP5MC3 or ATP5MC3 and NSF and ATP5PB and ATP5ME and ATP5MG and ATP5PD and ATP5PF and ATP5MF or NSF and ATP5PB and ATP5PF and ATP5ME and ATP5MG and ATP5PD and ATP5MF and ATP5MC3 or NSF and ATP5MF and ATP5PD and ATP5PF and ATP5MC1 and ATP5ME and ATP5PB and ATP5MG or ATP5MC2 and NSF and ATP5PF and ATP5ME and ATP5PB and ATP5MG and ATP5PD and ATP5MF or NSF and ATP5PB and ATP5ME and ATP5MG and ATP5PD and ATP5MF and ATP5PF and ATP5MC3 or NSF and ATP5MC1 and ATP5MF and ATP5PB and ATP5PD and ATP5ME and ATP5MG and ATP5PF or NSF and ATP5MF and ATP5ME and ATP5PB and ATP5MG and ATP5PD and ATP5PF and ATP5MC3 or NSF and ATP5PD and ATP5ME and ATP5PB and ATP5MG and ATP5MF and ATP5PF and ATP5MC3 or NSF and ATP5MF and ATP5PB and ATP5PD and ATP5MC1 and ATP5ME and ATP5MG and ATP5PF or NSF and ATP5MC1 and ATP5MF and ATP5ME and ATP5PB and ATP5MG and ATP5PD and ATP5PF or NSF and ATP5PD and ATP5ME and ATP5PB and ATP5MG and ATP5PF and ATP5MC3 and ATP5MF or NSF and ATP5MF and ATP5PD and ATP5ME and ATP5PB and ATP5MG and ATP5MC3 and ATP5PF or ATP5MC2 and NSF and ATP5PB and ATP5ME and ATP5MG and ATP5PD and ATP5MF and ATP5PF or NSF and ATP5PD and ATP5PF and ATP5ME and ATP5PB and ATP5MG and ATP5MC3 and ATP5MF or NSF and ATP5PF and ATP5PB and ATP5PD and ATP5ME and ATP5MG and ATP5MC2 and ATP5MF or ATP5MC2 and NSF and ATP5MF and ATP5ME and ATP5PB and ATP5MG and ATP5PD and ATP5PF or ATP5MC3 and NSF and ATP5PB and ATP5PD and ATP5ME and ATP5MG and ATP5MF and ATP5PF or NSF and ATP5PB and ATP5PF and ATP5ME and ATP5MG and ATP5PD and ATP5MC3 and ATP5MF or NSF and ATP5MF and ATP5PB and ATP5PD and ATP5ME and ATP5MG and ATP5MC2 and ATP5PF or NSF and ATP5PD and ATP5MC1 and ATP5ME and ATP5PB and ATP5MG and ATP5MF and ATP5PF or ATP5MC3 and NSF and ATP5MF and ATP5PB and ATP5PF and ATP5ME and ATP5MG and ATP5PD or NSF and ATP5MC1 and ATP5PD and ATP5PF and ATP5ME and ATP5PB and ATP5MG and ATP5MF or NSF and ATP5PB and ATP5PF and ATP5PD and ATP5MC1 and ATP5ME and ATP5MG and ATP5MF or NSF and ATP5MF and ATP5PB and ATP5PD and ATP5ME and ATP5MC3 and ATP5MG and ATP5PF or ATP5MC2 and NSF and ATP5MF and ATP5PB and ATP5ME and ATP5MG and ATP5PD and ATP5PF or NSF and ATP5MC1 and ATP5PB and ATP5PD and ATP5ME and ATP5MG and ATP5PF and ATP5MF or NSF and ATP5PB and ATP5PF and ATP5ME and ATP5MG and ATP5PD and ATP5MC2 and ATP5MF or NSF and ATP5MC1 and ATP5ME and ATP5PB and ATP5MG and ATP5PD and ATP5MF and ATP5PF or NSF and ATP5PD and ATP5ME and ATP5MC3 and ATP5PB and ATP5MG and ATP5MF and ATP5PF or ATP5MC2 and NSF and ATP5MF and ATP5PB and ATP5PD and ATP5ME and ATP5MG and ATP5PF or NSF and ATP5MF and ATP5PB and ATP5PD and ATP5ME and ATP5MG and ATP5MC3 and ATP5PF or ATP5MC3 and NSF and ATP5MF and ATP5PF and ATP5PB and ATP5ME and ATP5MG and ATP5PD or NSF and ATP5PB and ATP5PD and ATP5PF and ATP5ME and ATP5MG and ATP5MC3 and ATP5MF or NSF and ATP5PF and ATP5PB and ATP5ME and ATP5MG and ATP5PD and ATP5MC3 and ATP5MF or NSF and ATP5PB and ATP5PF and ATP5PD and ATP5ME and ATP5MC3 and ATP5MG and ATP5MF or NSF and ATP5PB and ATP5PD and ATP5ME and ATP5MC3 and ATP5MG and ATP5MF and ATP5PF or NSF and ATP5PF and ATP5PD and ATP5MC1 and ATP5ME and ATP5PB and ATP5MG and ATP5MF or NSF and ATP5MC1 and ATP5PB and ATP5ME and ATP5MG and ATP5PD and ATP5PF and ATP5MF or NSF and ATP5PB and ATP5PF and ATP5MC1 and ATP5ME and ATP5MG and ATP5PD and ATP5MF or ATP5MC3 and NSF and ATP5PB and ATP5PD and ATP5ME and ATP5MG and ATP5MF and ATP5PF or NSF and ATP5MF and ATP5MC1 and ATP5ME and ATP5PB and ATP5MG and ATP5PD and ATP5PF or NSF and ATP5MC1 and ATP5MF and ATP5PF and ATP5PB and ATP5ME and ATP5MG and ATP5PD or NSF and ATP5ME and ATP5MC3 and ATP5PB and ATP5MG and ATP5PD and ATP5MF and ATP5PF or ATP5MC2 and NSF and ATP5PB and ATP5PF and ATP5ME and ATP5MG and ATP5PD and ATP5MF or ATP5MC2 and NSF and ATP5PF and ATP5PB and ATP5ME and ATP5MG and ATP5PD and ATP5MF or NSF and ATP5MC1 and ATP5PF and ATP5PB and ATP5PD and ATP5ME and ATP5MG and ATP5MF or NSF and ATP5MC1 and ATP5PB and ATP5PF and ATP5ME and ATP5MG and ATP5PD and ATP5MF or NSF and ATP5MF and ATP5PB and ATP5ME and ATP5MG and ATP5PD and ATP5MC2 and ATP5PF or NSF and ATP5PB and ATP5PD and ATP5ME and ATP5MG and ATP5MF and ATP5PF and ATP5MC3 or NSF and ATP5MC1 and ATP5MF and ATP5PB and ATP5PD and ATP5PF and ATP5ME and ATP5MG or NSF and ATP5PB and ATP5ME and ATP5MC3 and ATP5MG and ATP5PD and ATP5PF and ATP5MF or NSF and ATP5MF and ATP5PF and ATP5PB and ATP5MC1 and ATP5ME and ATP5MG and ATP5PD or NSF and ATP5PB and ATP5PD and ATP5PF and ATP5ME and ATP5MG and ATP5MC2 and ATP5MF or ATP5MC3 and NSF and ATP5PB and ATP5PD and ATP5ME and ATP5MG and ATP5PF and ATP5MF or NSF and ATP5PD and ATP5ME and ATP5PB and ATP5MG and ATP5MC2 and ATP5MF and ATP5PF or ATP5MC2 and NSF and ATP5MF and ATP5PB and ATP5ME and ATP5MG and ATP5PD and ATP5PF or ATP5MC2 and NSF and ATP5MF and ATP5PD and ATP5ME and ATP5PB and ATP5MG and ATP5PF or NSF and ATP5PB and ATP5ME and ATP5MG and ATP5PD and ATP5MC2 and ATP5MF and ATP5PF or NSF and ATP5PB and ATP5PF and ATP5MC1 and ATP5ME and ATP5MG and ATP5PD and ATP5MF or ATP5MC3 and NSF and ATP5PB and ATP5ME and ATP5MG and ATP5PD and ATP5MF and ATP5PF or NSF and ATP5PF and ATP5PB and ATP5PD and ATP5ME and ATP5MG and ATP5MF and ATP5MC3 or ATP5MC3 and NSF and ATP5PD and ATP5ME and ATP5PB and ATP5MG and ATP5MF and ATP5PF or ATP5MC2 and NSF and ATP5PB and ATP5PD and ATP5ME and ATP5MG and ATP5PF and ATP5MF or NSF and ATP5MF and ATP5PB and ATP5PF and ATP5MC1 and ATP5ME and ATP5MG and ATP5PD or NSF and ATP5PD and ATP5MC1 and ATP5ME and ATP5PB and ATP5MG and ATP5PF and ATP5MF or ATP5MC3 and NSF and ATP5MF and ATP5PB and ATP5PD and ATP5ME and ATP5MG and ATP5PF or ATP5MC2 and NSF and ATP5PB and ATP5PD and ATP5ME and ATP5MG and ATP5MF and ATP5PF or NSF and ATP5PB and ATP5PD and ATP5ME and ATP5MG and ATP5MF and ATP5PF and ATP5MC3 or NSF and ATP5MF and ATP5PB and ATP5ME and ATP5MC3 and ATP5MG and ATP5PD and ATP5PF or ATP5MC3 and NSF and ATP5PF and ATP5PD and ATP5ME and ATP5PB and ATP5MG and ATP5MF or NSF and ATP5PB and ATP5MC1 and ATP5ME and ATP5MG and ATP5PD and ATP5MF and ATP5PF or NSF and ATP5PF and ATP5PB and ATP5ME and ATP5MG and ATP5PD and ATP5MC2 and ATP5MF or NSF and ATP5MC1 and ATP5ME and ATP5PB and ATP5MG and ATP5PD and ATP5PF and ATP5MF or NSF and ATP5PB and ATP5PD and ATP5ME and ATP5MG and ATP5MC2 and ATP5MF and ATP5PF or NSF and ATP5MF and ATP5PF and ATP5PB and ATP5PD and ATP5MC1 and ATP5ME and ATP5MG or NSF and ATP5PF and ATP5PD and ATP5ME and ATP5PB and ATP5MG and ATP5MF and ATP5MC3 or ATP5MC3 and NSF and ATP5MF and ATP5PB and ATP5PD and ATP5ME and ATP5MG and ATP5PF or ATP5MC2 and NSF and ATP5PF and ATP5ME and ATP5PB and ATP5MG and ATP5PD and ATP5MF or NSF and ATP5MF and ATP5PD and ATP5ME and ATP5PB and ATP5MG and ATP5PF and ATP5MC3 or NSF and ATP5MF and ATP5PB and ATP5ME and ATP5MG and ATP5PD and ATP5PF and ATP5MC3 or NSF and ATP5MF and ATP5PB and ATP5MC1 and ATP5ME and ATP5MG and ATP5PD and ATP5PF or ATP5MC2 and NSF and ATP5PB and ATP5ME and ATP5MG and ATP5PD and ATP5MF and ATP5PF or ATP5MC3 and NSF and ATP5MF and ATP5PB and ATP5PF and ATP5ME and ATP5MG and ATP5PD or NSF and ATP5PF and ATP5ME and ATP5MC3 and ATP5PB and ATP5MG and ATP5PD and ATP5MF or ATP5MC2 and NSF and ATP5PD and ATP5PF and ATP5ME and ATP5PB and ATP5MG and ATP5MF or ATP5MC2 and NSF and ATP5MF and ATP5PB and ATP5PF and ATP5PD and ATP5ME and ATP5MG or ATP5MC3 and NSF and ATP5PD and ATP5ME and ATP5PB and ATP5MG and ATP5PF and ATP5MF or NSF and ATP5PF and ATP5PB and ATP5PD and ATP5ME and ATP5MC3 and ATP5MG and ATP5MF or NSF and ATP5PF and ATP5PD and ATP5ME and ATP5MC3 and ATP5PB and ATP5MG and ATP5MF or NSF and ATP5ME and ATP5PB and ATP5MG and ATP5PD and ATP5MF and ATP5PF and ATP5MC3 or NSF and ATP5MC1 and ATP5PF and ATP5PD and ATP5ME and ATP5PB and ATP5MG and ATP5MF or NSF and ATP5PB and ATP5MC1 and ATP5ME and ATP5MG and ATP5PD and ATP5MF and ATP5PF or NSF and ATP5PF and ATP5ME and ATP5MC3 and ATP5PB and ATP5MG and ATP5PD and ATP5MF or ATP5MC3 and NSF and ATP5PB and ATP5ME and ATP5MG and ATP5PD and ATP5MF and ATP5PF or NSF and ATP5MC1 and ATP5PB and ATP5PD and ATP5ME and ATP5MG and ATP5MF and ATP5PF or NSF and ATP5PB and ATP5MC1 and ATP5ME and ATP5MG and ATP5PD and ATP5MF and ATP5PF or NSF and ATP5MF and ATP5PD and ATP5ME and ATP5PB and ATP5MG and ATP5PF and ATP5MC3 or NSF and ATP5PB and ATP5PD and ATP5ME and ATP5MG and ATP5MC3 and ATP5MF and ATP5PF or ATP5MC2 and NSF and ATP5MF and ATP5ME and ATP5PB and ATP5MG and ATP5PD and ATP5PF or NSF and ATP5PB and ATP5PF and ATP5ME and ATP5MC3 and ATP5MG and ATP5PD and ATP5MF or ATP5MC3 and NSF and ATP5MF and ATP5PF and ATP5PD and ATP5ME and ATP5PB and ATP5MG or NSF and ATP5PB and ATP5PF and ATP5PD and ATP5ME and ATP5MG and ATP5MC3 and ATP5MF or NSF and ATP5MF and ATP5ME and ATP5PB and ATP5MG and ATP5PD and ATP5PF and ATP5MC3 or ATP5MC3 and NSF and ATP5PB and ATP5ME and ATP5MG and ATP5PD and ATP5MF and ATP5PF or NSF and ATP5MC1 and ATP5PD and ATP5PF and ATP5ME and ATP5PB and ATP5MG and ATP5MF or NSF and ATP5MF and ATP5PB and ATP5PD and ATP5ME and ATP5MG and ATP5MC3 and ATP5PF or NSF and ATP5PB and ATP5ME and ATP5MG and ATP5PD and ATP5MC3 and ATP5MF and ATP5PF or NSF and ATP5PF and ATP5ME and ATP5PB and ATP5MG and ATP5PD and ATP5MF and ATP5MC3 or NSF and ATP5MC1 and ATP5PF and ATP5PD and ATP5ME and ATP5PB and ATP5MG and ATP5MF or ATP5MC2 and NSF and ATP5PB and ATP5PD and ATP5ME and ATP5MG and ATP5MF and ATP5PF or ATP5MC2 and NSF and ATP5PB and ATP5ME and ATP5MG and ATP5PD and ATP5MF and ATP5PF or NSF and ATP5PB and ATP5PD and ATP5ME and ATP5MG and ATP5MC2 and ATP5MF and ATP5PF or NSF and ATP5PB and ATP5PD and ATP5ME and ATP5MC3 and ATP5MG and ATP5PF and ATP5MF or NSF and ATP5MC1 and ATP5ME and ATP5PB and ATP5MG and ATP5PD and ATP5MF and ATP5PF or NSF and ATP5ME and ATP5MC3 and ATP5PB and ATP5MG and ATP5PD and ATP5MF and ATP5PF or NSF and ATP5MF and ATP5PB and ATP5ME and ATP5MG and ATP5PD and ATP5MC2 and ATP5PF or NSF and ATP5PB and ATP5PD and ATP5ME and ATP5MC3 and ATP5MG and ATP5MF and ATP5PF or NSF and ATP5PB and ATP5PF and ATP5ME and ATP5MC3 and ATP5MG and ATP5PD and ATP5MF or NSF and ATP5MC1 and ATP5PB and ATP5ME and ATP5MG and ATP5PD and ATP5MF and ATP5PF or NSF and ATP5MF and ATP5PF and ATP5ME and ATP5MC3 and ATP5PB and ATP5MG and ATP5PD or NSF and ATP5MF and ATP5PB and ATP5PF and ATP5ME and ATP5MG and ATP5PD and ATP5MC2 or NSF and ATP5PD and ATP5MC1 and ATP5ME and ATP5PB and ATP5MG and ATP5MF and ATP5PF or ATP5MC2 and NSF and ATP5PB and ATP5ME and ATP5MG and ATP5PD and ATP5MF and ATP5PF or ATP5MC3 and NSF and ATP5PB and ATP5PD and ATP5PF and ATP5ME and ATP5MG and ATP5MF or NSF and ATP5MF and ATP5PB and ATP5PD and ATP5ME and ATP5MC3 and ATP5MG and ATP5PF or NSF and ATP5PD and ATP5MC1 and ATP5ME and ATP5PB and ATP5MG and ATP5MF and ATP5PF or NSF and ATP5MF and ATP5PB and ATP5PD and ATP5MC1 and ATP5ME and ATP5MG and ATP5PF or NSF and ATP5MC1 and ATP5PB and ATP5ME and ATP5MG and ATP5PD and ATP5MF and ATP5PF or NSF and ATP5MC1 and ATP5PB and ATP5PF and ATP5ME and ATP5MG and ATP5PD and ATP5MF or ATP5MC3 and NSF and ATP5MF and ATP5PF and ATP5PB and ATP5PD and ATP5ME and ATP5MG or NSF and ATP5ME and ATP5MC3 and ATP5PB and ATP5MG and ATP5PD and ATP5MF and ATP5PF or NSF and ATP5MC1 and ATP5PB and ATP5ME and ATP5MG and ATP5PD and ATP5MF and ATP5PF or NSF and ATP5PB and ATP5MC1 and ATP5ME and ATP5MG and ATP5PD and ATP5PF and ATP5MF or ATP5MC3 and NSF and ATP5MF and ATP5PB and ATP5PF and ATP5ME and ATP5MG and ATP5PD or NSF and ATP5PB and ATP5PF and ATP5ME and ATP5MC3 and ATP5MG and ATP5PD and ATP5MF or NSF and ATP5PB and ATP5PF and ATP5PD and ATP5ME and ATP5MG and ATP5MC2 and ATP5MF or ATP5MC3 and NSF and ATP5PB and ATP5PD and ATP5PF and ATP5ME and ATP5MG and ATP5MF or ATP5MC2 and NSF and ATP5MF and ATP5PF and ATP5PB and ATP5PD and ATP5ME and ATP5MG or ATP5MC2 and NSF and ATP5PF and ATP5ME and ATP5PB and ATP5MG and ATP5PD and ATP5MF or NSF and ATP5MF and ATP5PB and ATP5PD and ATP5ME and ATP5MC3 and ATP5MG and ATP5PF or NSF and ATP5PB and ATP5MC1 and ATP5ME and ATP5MG and ATP5PD and ATP5MF and ATP5PF or ATP5MC2 and NSF and ATP5PB and ATP5PD and ATP5ME and ATP5MG and ATP5PF and ATP5MF or NSF and ATP5MF and ATP5PB and ATP5PF and ATP5MC1 and ATP5ME and ATP5MG and ATP5PD or NSF and ATP5MC1 and ATP5MF and ATP5PB and ATP5ME and ATP5MG and ATP5PD and ATP5PF or NSF and ATP5MF and ATP5PF and ATP5ME and ATP5PB and ATP5MG and ATP5PD and ATP5MC2 or ATP5MC3 and NSF and ATP5PB and ATP5PD and ATP5ME and ATP5MG and ATP5PF and ATP5MF or NSF and ATP5MF and ATP5ME and ATP5PB and ATP5MG and ATP5PD and ATP5MC2 and ATP5PF or NSF and ATP5PB and ATP5PD and ATP5MC1 and ATP5ME and ATP5MG and ATP5MF and ATP5PF or NSF and ATP5MF and ATP5PB and ATP5ME and ATP5MC3 and ATP5MG and ATP5PD and ATP5PF or NSF and ATP5PB and ATP5ME and ATP5MG and ATP5PD and ATP5MC2 and ATP5MF and ATP5PF or NSF and ATP5PD and ATP5PF and ATP5ME and ATP5PB and ATP5MG and ATP5MC2 and ATP5MF or ATP5MC2 and NSF and ATP5PB and ATP5PF and ATP5ME and ATP5MG and ATP5PD and ATP5MF or NSF and ATP5PB and ATP5PF and ATP5ME and ATP5MC3 and ATP5MG and ATP5PD and ATP5MF or NSF and ATP5MF and ATP5ME and ATP5PB and ATP5MG and ATP5PD and ATP5MC3 and ATP5PF or ATP5MC2 and NSF and ATP5PF and ATP5PB and ATP5ME and ATP5MG and ATP5PD and ATP5MF or NSF and ATP5PB and ATP5PD and ATP5ME and ATP5MG and ATP5PF and ATP5MC3 and ATP5MF or NSF and ATP5PF and ATP5PB and ATP5ME and ATP5MC3 and ATP5MG and ATP5PD and ATP5MF or NSF and ATP5PD and ATP5ME and ATP5PB and ATP5MG and ATP5MC3 and ATP5MF and ATP5PF or NSF and ATP5PD and ATP5MC1 and ATP5ME and ATP5PB and ATP5MG and ATP5PF and ATP5MF or NSF and ATP5PB and ATP5PF and ATP5ME and ATP5MC3 and ATP5MG and ATP5PD and ATP5MF or NSF and ATP5PB and ATP5PF and ATP5ME and ATP5MG and ATP5PD and ATP5MC2 and ATP5MF or ATP5MC3 and NSF and ATP5PD and ATP5ME and ATP5PB and ATP5MG and ATP5MF and ATP5PF or NSF and ATP5MC1 and ATP5PB and ATP5PD and ATP5ME and ATP5MG and ATP5PF and ATP5MF or ATP5MC2 and NSF and ATP5PF and ATP5PB and ATP5PD and ATP5ME and ATP5MG and ATP5MF or NSF and ATP5PF and ATP5ME and ATP5PB and ATP5MG and ATP5PD and ATP5MF and ATP5MC3 or NSF and ATP5PB and ATP5PD and ATP5MC1 and ATP5ME and ATP5MG and ATP5PF and ATP5MF or ATP5MC3 and NSF and ATP5MF and ATP5PB and ATP5PF and ATP5PD and ATP5ME and ATP5MG or NSF and ATP5PB and ATP5ME and ATP5MG and ATP5PD and ATP5PF and ATP5MC3 and ATP5MF or NSF and ATP5MC1 and ATP5PF and ATP5ME and ATP5PB and ATP5MG and ATP5PD and ATP5MF or NSF and ATP5MF and ATP5PB and ATP5PD and ATP5ME and ATP5MG and ATP5MC2 and ATP5PF or NSF and ATP5PB and ATP5ME and ATP5MG and ATP5PD and ATP5MC2 and ATP5MF and ATP5PF or NSF and ATP5MF and ATP5PB and ATP5PF and ATP5MC1 and ATP5ME and ATP5MG and ATP5PD or ATP5MC2 and NSF and ATP5ME and ATP5PB and ATP5MG and ATP5PD and ATP5MF and ATP5PF or NSF and ATP5MC1 and ATP5MF and ATP5PD and ATP5ME and ATP5PB and ATP5MG and ATP5PF or NSF and ATP5PF and ATP5PD and ATP5ME and ATP5PB and ATP5MG and ATP5MC2 and ATP5MF or NSF and ATP5PB and ATP5PF and ATP5ME and ATP5MG and ATP5PD and ATP5MC2 and ATP5MF or ATP5MC3 and NSF and ATP5PB and ATP5ME and ATP5MG and ATP5PD and ATP5PF and ATP5MF or NSF and ATP5MC1 and ATP5PB and ATP5PF and ATP5PD and ATP5ME and ATP5MG and ATP5MF or NSF and ATP5MC1 and ATP5ME and ATP5PB and ATP5MG and ATP5PD and ATP5MF and ATP5PF or ATP5MC3 and NSF and ATP5MF and ATP5ME and ATP5PB and ATP5MG and ATP5PD and ATP5PF or NSF and ATP5PB and ATP5PD and ATP5ME and ATP5MG and ATP5MC2 and ATP5MF and ATP5PF or ATP5MC3 and NSF and ATP5PF and ATP5ME and ATP5PB and ATP5MG and ATP5PD and ATP5MF or NSF and ATP5ME and ATP5PB and ATP5MG and ATP5PD and ATP5MC3 and ATP5MF and ATP5PF or NSF and ATP5PB and ATP5ME and ATP5MG and ATP5PD and ATP5PF and ATP5MC3 and ATP5MF or NSF and ATP5ME and ATP5MC3 and ATP5PB and ATP5MG and ATP5PD and ATP5PF and ATP5MF or NSF and ATP5MF and ATP5PB and ATP5ME and ATP5MC3 and ATP5MG and ATP5PD and ATP5PF or NSF and ATP5PB and ATP5PD and ATP5ME and ATP5MG and ATP5MF and ATP5PF and ATP5MC3 or NSF and ATP5MF and ATP5PB and ATP5PD and ATP5PF and ATP5ME and ATP5MG and ATP5MC2 or NSF and ATP5MC1 and ATP5MF and ATP5PF and ATP5ME and ATP5PB and ATP5MG and ATP5PD or NSF and ATP5PB and ATP5PD and ATP5PF and ATP5MC1 and ATP5ME and ATP5MG and ATP5MF or NSF and ATP5MC1 and ATP5PB and ATP5ME and ATP5MG and ATP5PD and ATP5PF and ATP5MF or NSF and ATP5MF and ATP5PF and ATP5ME and ATP5PB and ATP5MG and ATP5PD and ATP5MC2 or NSF and ATP5MC1 and ATP5PB and ATP5ME and ATP5MG and ATP5PD and ATP5MF and ATP5PF or NSF and ATP5PB and ATP5PD and ATP5PF and ATP5ME and ATP5MC3 and ATP5MG and ATP5MF or NSF and ATP5PD and ATP5ME and ATP5MC3 and ATP5PB and ATP5MG and ATP5MF and ATP5PF or NSF and ATP5MC1 and ATP5MF and ATP5ME and ATP5PB and ATP5MG and ATP5PD and ATP5PF or NSF and ATP5PB and ATP5PF and ATP5PD and ATP5ME and ATP5MG and ATP5MF and ATP5MC3 or NSF and ATP5PB and ATP5ME and ATP5MG and ATP5PD and ATP5MC2 and ATP5MF and ATP5PF or NSF and ATP5PD and ATP5ME and ATP5MC3 and ATP5PB and ATP5MG and ATP5PF and ATP5MF or NSF and ATP5PB and ATP5ME and ATP5MG and ATP5PD and ATP5MF and ATP5MC3 and ATP5PF or ATP5MC3 and NSF and ATP5PB and ATP5PF and ATP5ME and ATP5MG and ATP5PD and ATP5MF or NSF and ATP5PB and ATP5ME and ATP5MG and ATP5PD and ATP5MF and ATP5PF and ATP5MC3 or ATP5MC2 and NSF and ATP5MF and ATP5PD and ATP5PF and ATP5ME and ATP5PB and ATP5MG or NSF and ATP5MF and ATP5PB and ATP5ME and ATP5MG and ATP5PD and ATP5PF and ATP5MC3 or NSF and ATP5PB and ATP5PD and ATP5ME and ATP5MC3 and ATP5MG and ATP5MF and ATP5PF or ATP5MC3 and NSF and ATP5PB and ATP5ME and ATP5MG and ATP5PD and ATP5MF and ATP5PF or NSF and ATP5MF and ATP5PF and ATP5MC1 and ATP5ME and ATP5PB and ATP5MG and ATP5PD or NSF and ATP5PB and ATP5MC1 and ATP5ME and ATP5MG and ATP5PD and ATP5MF and ATP5PF or NSF and ATP5PB and ATP5PD and ATP5MC1 and ATP5ME and ATP5MG and ATP5PF and ATP5MF or NSF and ATP5PB and ATP5PF and ATP5MC1 and ATP5ME and ATP5MG and ATP5PD and ATP5MF or ATP5MC2 and NSF and ATP5ME and ATP5PB and ATP5MG and ATP5PD and ATP5MF and ATP5PF or NSF and ATP5ME and ATP5PB and ATP5MG and ATP5PD and ATP5MF and ATP5MC3 and ATP5PF or NSF and ATP5MF and ATP5PB and ATP5ME and ATP5MG and ATP5PD and ATP5MC2 and ATP5PF or NSF and ATP5ME and ATP5PB and ATP5MG and ATP5PD and ATP5MC2 and ATP5MF and ATP5PF or NSF and ATP5PB and ATP5ME and ATP5MG and ATP5PD and ATP5PF and ATP5MC3 and ATP5MF or ATP5MC2 and NSF and ATP5PB and ATP5PF and ATP5ME and ATP5MG and ATP5PD and ATP5MF or ATP5MC3 and NSF and ATP5MF and ATP5PB and ATP5ME and ATP5MG and ATP5PD and ATP5PF or ATP5MC3 and NSF and ATP5PF and ATP5PB and ATP5PD and ATP5ME and ATP5MG and ATP5MF or NSF and ATP5PD and ATP5ME and ATP5MC3 and ATP5PB and ATP5MG and ATP5MF and ATP5PF or ATP5MC2 and NSF and ATP5PB and ATP5PF and ATP5PD and ATP5ME and ATP5MG and ATP5MF or NSF and ATP5MC1 and ATP5PD and ATP5ME and ATP5PB and ATP5MG and ATP5MF and ATP5PF or ATP5MC3 and NSF and ATP5MF and ATP5PB and ATP5PD and ATP5ME and ATP5MG and ATP5PF or NSF and ATP5MF and ATP5PB and ATP5PD and ATP5ME and ATP5MG and ATP5MC2 and ATP5PF or NSF and ATP5MC1 and ATP5PB and ATP5PD and ATP5ME and ATP5MG and ATP5MF and ATP5PF or NSF and ATP5MC1 and ATP5MF and ATP5PB and ATP5PD and ATP5PF and ATP5ME and ATP5MG or NSF and ATP5MC1 and ATP5MF and ATP5PB and ATP5ME and ATP5MG and ATP5PD and ATP5PF or ATP5MC3 and NSF and ATP5MF and ATP5PD and ATP5ME and ATP5PB and ATP5MG and ATP5PF or ATP5MC2 and NSF and ATP5PB and ATP5PF and ATP5PD and ATP5ME and ATP5MG and ATP5MF or ATP5MC3 and NSF and ATP5PB and ATP5PD and ATP5ME and ATP5MG and ATP5MF and ATP5PF or NSF and ATP5PD and ATP5MC1 and ATP5ME and ATP5PB and ATP5MG and ATP5MF and ATP5PF or NSF and ATP5MC1 and ATP5PB and ATP5PD and ATP5ME and ATP5MG and ATP5PF and ATP5MF or NSF and ATP5PB and ATP5PD and ATP5ME and ATP5MG and ATP5MC2 and ATP5PF and ATP5MF or NSF and ATP5PD and ATP5ME and ATP5MC3 and ATP5PB and ATP5MG and ATP5PF and ATP5MF or ATP5MC2 and NSF and ATP5PB and ATP5PD and ATP5ME and ATP5MG and ATP5MF and ATP5PF or NSF and ATP5MF and ATP5PF and ATP5PB and ATP5PD and ATP5ME and ATP5MG and ATP5MC2 or NSF and ATP5PB and ATP5PD and ATP5MC1 and ATP5ME and ATP5MG and ATP5MF and ATP5PF or NSF and ATP5PB and ATP5PD and ATP5ME and ATP5MG and ATP5MF and ATP5PF and ATP5MC3 or NSF and ATP5PF and ATP5PD and ATP5MC1 and ATP5ME and ATP5PB and ATP5MG and ATP5MF or NSF and ATP5MC1 and ATP5PF and ATP5ME and ATP5PB and ATP5MG and ATP5PD and ATP5MF or NSF and ATP5MF and ATP5PB and ATP5ME and ATP5MG and ATP5PD and ATP5MC3 and ATP5PF or NSF and ATP5MC1 and ATP5PF and ATP5PB and ATP5ME and ATP5MG and ATP5PD and ATP5MF or NSF and ATP5MF and ATP5PB and ATP5ME and ATP5MG and ATP5PD and ATP5MC2 and ATP5PF or ATP5MC2 and NSF and ATP5PB and ATP5PD and ATP5PF and ATP5ME and ATP5MG and ATP5MF or NSF and ATP5MC1 and ATP5MF and ATP5PD and ATP5ME and ATP5PB and ATP5MG and ATP5PF or ATP5MC3 and NSF and ATP5PB and ATP5ME and ATP5MG and ATP5PD and ATP5PF and ATP5MF or NSF and ATP5PB and ATP5PF and ATP5MC1 and ATP5ME and ATP5MG and ATP5PD and ATP5MF or ATP5MC3 and NSF and ATP5PB and ATP5ME and ATP5MG and ATP5PD and ATP5PF and ATP5MF or ATP5MC2 and NSF and ATP5PD and ATP5ME and ATP5PB and ATP5MG and ATP5MF and ATP5PF or NSF and ATP5PF and ATP5MC1 and ATP5ME and ATP5PB and ATP5MG and ATP5PD and ATP5MF or NSF and ATP5PD and ATP5ME and ATP5PB and ATP5MG and ATP5MF and ATP5PF and ATP5MC3 or NSF and ATP5PF and ATP5ME and ATP5MC3 and ATP5PB and ATP5MG and ATP5PD and ATP5MF or ATP5MC2 and NSF and ATP5MF and ATP5PB and ATP5ME and ATP5MG and ATP5PD and ATP5PF or ATP5MC3 and NSF and ATP5ME and ATP5PB and ATP5MG and ATP5PD and ATP5MF and ATP5PF or NSF and ATP5PB and ATP5PD and ATP5PF and ATP5MC1 and ATP5ME and ATP5MG and ATP5MF or NSF and ATP5PB and ATP5PF and ATP5ME and ATP5MG and ATP5PD and ATP5MF and ATP5MC3 or NSF and ATP5MC1 and ATP5PB and ATP5ME and ATP5MG and ATP5PD and ATP5MF and ATP5PF or ATP5MC2 and NSF and ATP5MF and ATP5PB and ATP5PF and ATP5ME and ATP5MG and ATP5PD or NSF and ATP5MF and ATP5PB and ATP5ME and ATP5MG and ATP5PD and ATP5MC2 and ATP5PF or NSF and ATP5MF and ATP5PB and ATP5PF and ATP5PD and ATP5MC1 and ATP5ME and ATP5MG or NSF and ATP5MC1 and ATP5PB and ATP5PD and ATP5PF and ATP5ME and ATP5MG and ATP5MF or NSF and ATP5PB and ATP5ME and ATP5MC3 and ATP5MG and ATP5PD and ATP5PF and ATP5MF or ATP5MC3 and NSF and ATP5PB and ATP5PF and ATP5ME and ATP5MG and ATP5PD and ATP5MF or NSF and ATP5PF and ATP5ME and ATP5PB and ATP5MG and ATP5PD and ATP5MC2 and ATP5MF or NSF and ATP5MC1 and ATP5MF and ATP5PB and ATP5PD and ATP5ME and ATP5MG and ATP5PF or NSF and ATP5MC1 and ATP5MF and ATP5PB and ATP5PD and ATP5ME and ATP5MG and ATP5PF or NSF and ATP5PF and ATP5ME and ATP5PB and ATP5MG and ATP5PD and ATP5MC2 and ATP5MF or NSF and ATP5PB and ATP5PF and ATP5ME and ATP5MC3 and ATP5MG and ATP5PD and ATP5MF or ATP5MC3 and NSF and ATP5ME and ATP5PB and ATP5MG and ATP5PD and ATP5MF and ATP5PF or ATP5MC2 and NSF and ATP5PB and ATP5PD and ATP5ME and ATP5MG and ATP5PF and ATP5MF or NSF and ATP5MF and ATP5PB and ATP5PD and ATP5PF and ATP5MC1 and ATP5ME and ATP5MG or NSF and ATP5MF and ATP5PD and ATP5PF and ATP5ME and ATP5PB and ATP5MG and ATP5MC3 or NSF and ATP5MF and ATP5PB and ATP5ME and ATP5MC3 and ATP5MG and ATP5PD and ATP5PF or NSF and ATP5PB and ATP5ME and ATP5MG and ATP5PD and ATP5MC2 and ATP5MF and ATP5PF or NSF and ATP5MF and ATP5MC1 and ATP5ME and ATP5PB and ATP5MG and ATP5PD and ATP5PF or NSF and ATP5MF and ATP5PB and ATP5ME and ATP5MG and ATP5PD and ATP5MC3 and ATP5PF or ATP5MC3 and NSF and ATP5PF and ATP5ME and ATP5PB and ATP5MG and ATP5PD and ATP5MF or ATP5MC3 and NSF and ATP5MF and ATP5PB and ATP5ME and ATP5MG and ATP5PD and ATP5PF or ATP5MC2 and NSF and ATP5MF and ATP5PF and ATP5ME and ATP5PB and ATP5MG and ATP5PD or ATP5MC3 and NSF and ATP5PB and ATP5PD and ATP5PF and ATP5ME and ATP5MG and ATP5MF or ATP5MC3 and NSF and ATP5PB and ATP5PD and ATP5ME and ATP5MG and ATP5MF and ATP5PF or NSF and ATP5MF and ATP5PB and ATP5PD and ATP5ME and ATP5MG and ATP5MC2 and ATP5PF or NSF and ATP5PB and ATP5PD and ATP5PF and ATP5ME and ATP5MC3 and ATP5MG and ATP5MF or NSF and ATP5MF and ATP5PB and ATP5PF and ATP5ME and ATP5MC3 and ATP5MG and ATP5PD or ATP5MC2 and NSF and ATP5ME and ATP5PB and ATP5MG and ATP5PD and ATP5MF and ATP5PF or NSF and ATP5PB and ATP5ME and ATP5MC3 and ATP5MG and ATP5PD and ATP5MF and ATP5PF or NSF and ATP5MF and ATP5PB and ATP5PD and ATP5PF and ATP5MC1 and ATP5ME and ATP5MG or ATP5MC2 and NSF and ATP5PB and ATP5PD and ATP5PF and ATP5ME and ATP5MG and ATP5MF or NSF and ATP5ME and ATP5PB and ATP5MG and ATP5PD and ATP5MC2 and ATP5PF and ATP5MF or NSF and ATP5MC1 and ATP5PB and ATP5ME and ATP5MG and ATP5PD and ATP5MF and ATP5PF or ATP5MC2 and NSF and ATP5PB and ATP5ME and ATP5MG and ATP5PD and ATP5PF and ATP5MF or NSF and ATP5MF and ATP5PB and ATP5PD and ATP5ME and ATP5MG and ATP5MC2 and ATP5PF or ATP5MC3 and NSF and ATP5PF and ATP5PD and ATP5ME and ATP5PB and ATP5MG and ATP5MF or NSF and ATP5MC1 and ATP5PB and ATP5PD and ATP5PF and ATP5ME and ATP5MG and ATP5MF or NSF and ATP5MC1 and ATP5MF and ATP5PB and ATP5PF and ATP5ME and ATP5MG and ATP5PD or NSF and ATP5MC1 and ATP5PB and ATP5PD and ATP5PF and ATP5ME and ATP5MG and ATP5MF or NSF and ATP5PB and ATP5MC1 and ATP5ME and ATP5MG and ATP5PD and ATP5PF and ATP5MF or NSF and ATP5PB and ATP5ME and ATP5MC3 and ATP5MG and ATP5PD and ATP5MF and ATP5PF or ATP5MC2 and NSF and ATP5MF and ATP5PB and ATP5PD and ATP5PF and ATP5ME and ATP5MG or NSF and ATP5PF and ATP5PD and ATP5ME and ATP5PB and ATP5MG and ATP5MC2 and ATP5MF or NSF and ATP5MC1 and ATP5PD and ATP5ME and ATP5PB and ATP5MG and ATP5MF and ATP5PF or NSF and ATP5PB and ATP5ME and ATP5MG and ATP5PD and ATP5MC2 and ATP5MF and ATP5PF or ATP5MC3 and NSF and ATP5MF and ATP5PB and ATP5ME and ATP5MG and ATP5PD and ATP5PF or NSF and ATP5PD and ATP5ME and ATP5PB and ATP5MG and ATP5MF and ATP5MC3 and ATP5PF or ATP5MC2 and NSF and ATP5ME and ATP5PB and ATP5MG and ATP5PD and ATP5PF and ATP5MF or ATP5MC2 and NSF and ATP5PB and ATP5PD and ATP5ME and ATP5MG and ATP5MF and ATP5PF or NSF and ATP5MF and ATP5PB and ATP5PD and ATP5PF and ATP5ME and ATP5MG and ATP5MC3 or NSF and ATP5PB and ATP5ME and ATP5MG and ATP5PD and ATP5MF and ATP5MC3 and ATP5PF or ATP5MC2 and NSF and ATP5PB and ATP5PD and ATP5ME and ATP5MG and ATP5MF and ATP5PF or NSF and ATP5PF and ATP5PD and ATP5ME and ATP5MC3 and ATP5PB and ATP5MG and ATP5MF or ATP5MC2 and NSF and ATP5MF and ATP5PF and ATP5PD and ATP5ME and ATP5PB and ATP5MG or NSF and ATP5PB and ATP5PD and ATP5ME and ATP5MG and ATP5MC2 and ATP5PF and ATP5MF or NSF and ATP5MC1 and ATP5PD and ATP5ME and ATP5PB and ATP5MG and ATP5PF and ATP5MF or ATP5MC2 and NSF and ATP5PD and ATP5ME and ATP5PB and ATP5MG and ATP5MF and ATP5PF or NSF and ATP5PB and ATP5PD and ATP5PF and ATP5ME and ATP5MG and ATP5MC3 and ATP5MF or NSF and ATP5MF and ATP5PB and ATP5PF and ATP5PD and ATP5ME and ATP5MG and ATP5MC2 or NSF and ATP5MF and ATP5PD and ATP5PF and ATP5ME and ATP5PB and ATP5MG and ATP5MC2 or NSF and ATP5PD and ATP5PF and ATP5MC1 and ATP5ME and ATP5PB and ATP5MG and ATP5MF or ATP5MC3 and NSF and ATP5MF and ATP5PB and ATP5ME and ATP5MG and ATP5PD and ATP5PF or NSF and ATP5MC1 and ATP5PF and ATP5ME and ATP5PB and ATP5MG and ATP5PD and ATP5MF or NSF and ATP5MC1 and ATP5MF and ATP5PD and ATP5ME and ATP5PB and ATP5MG and ATP5PF or NSF and ATP5PF and ATP5PB and ATP5ME and ATP5MG and ATP5PD and ATP5MC2 and ATP5MF or NSF and ATP5MF and ATP5PB and ATP5PD and ATP5PF and ATP5ME and ATP5MC3 and ATP5MG or ATP5MC2 and NSF and ATP5MF and ATP5PB and ATP5ME and ATP5MG and ATP5PD and ATP5PF or NSF and ATP5MF and ATP5PB and ATP5PD and ATP5ME and ATP5MC3 and ATP5MG and ATP5PF or ATP5MC2 and NSF and ATP5PB and ATP5PD and ATP5ME and ATP5MG and ATP5MF and ATP5PF or ATP5MC3 and NSF and ATP5MF and ATP5PB and ATP5PD and ATP5ME and ATP5MG and ATP5PF or NSF and ATP5PD and ATP5PF and ATP5ME and